Entner-Doudoroff pathway II (non-phosphorylative) in Granulicatella elegans ATCC 700633
Subsystem of Generated by homology with MetaCyc database (JunGeng/Microbiota-D3), a genome-scale metabolic model of Granulicatella elegans ATCC 700633. It holds 3 reactions and 3 genes.

1. glycerate 2-kinase, EC 2.7.1.165
   ATP + (R)-glycerate → 2-phospho-D-glycerate + ADP + H+  (system)
   Genes: WP_006703372.1

2. enolase;phosphoglycerate enolase;phosphopyruvate hydratase, EC 4.2.1.11
   2-phospho-D-glycerate ⇌ phosphoenolpyruvate + H2O  (system)
   Genes: WP_006703959.1

3. pyruvate kinase, EC 2.7.1.40
   ADP + phosphoenolpyruvate + H+ → ATP + pyruvate  (system)
   Genes: WP_006702862.1

Genes: WP_006703372.1, WP_006703959.1, WP_006702862.1